# Peptidoglycan biosynthesis - Haemophilus influenzae R2846 (nontypeable)
KEGG pathway hie00550
Organism: Haemophilus influenzae R2846 (nontypeable) (Prokaryotes > Bacteria > other Gammaproteobacteria > Haemophilus)
Genes are placed on KEGG's reference pathway by orthology. The organism may not use every step.
Class: Metabolism > Glycan biosynthesis and metabolism

Peptidoglycan is a macromolecule made of long aminosugar strands cross-linked by short peptides. It forms the cell wall in bacteria surrounding the cytoplasmic membrane. The glycan strands are typically comprised of repeating N-acetylglucosamine (GlcNAc) and N-acetylmuramic acid (MurNAc) disaccharides. Each MurNAc is linked to a peptide of three to five amino acid residues. Disaccharide subunits are first assembled on the cytoplasmic side of the bacterial membrane on a polyisoprenoid anchor (lipid I and II). Polymerization of disaccharide subunits by transglycosylases and cross-linking of glycan strands by transpeptidases occur on the other side of the membrane. Bacterial cell wall biosynthesis inhibitors form a major class of antibiotics.

Reactions:
- UDP-N-acetyl-alpha-D-glucosamine => UDP-N-acetyl-3-(1-carboxyvinyl)-D-glucosamine. Phosphoenolpyruvate + UDP-N-acetyl-alpha-D-glucosamine <=> UDP-N-acetyl-3-(1-carboxyvinyl)-D-glucosamine + Orthophosphate (R00660, EC 2.5.1.7). Catalysed by UDP-N-acetylglucosamine 1-carboxyvinyltransferase: murA (R2846_1257).
- UDP-N-acetyl-3-(1-carboxyvinyl)-D-glucosamine => UDP-N-acetylmuramate. UDP-N-acetylmuramate + NAD+ <=> UDP-N-acetyl-3-(1-carboxyvinyl)-D-glucosamine + NADH + H+ (R03191, EC 1.3.1.98). Catalysed by UDP-N-acetylmuramate dehydrogenase: murB (R2846_0317).
- UDP-N-acetylmuramate => UDP-N-acetylmuramoyl-L-alanine. ATP + UDP-N-acetylmuramate + L-Alanine <=> ADP + Orthophosphate + UDP-N-acetylmuramoyl-L-alanine (R03193, EC 6.3.2.8). Catalysed by UDP-N-acetylmuramate--alanine ligase: murC (R2846_1203).
- UDP-N-acetylmuramoyl-L-alanine => UDP-N-acetylmuramoyl-L-alanyl-D-glutamate. ATP + UDP-N-acetylmuramoyl-L-alanine + D-Glutamate <=> ADP + Orthophosphate + UDP-N-acetylmuramoyl-L-alanyl-D-glutamate (R02783, EC 6.3.2.9). Catalysed by UDP-N-acetylmuramoylalanine--D-glutamate ligase: murD (R2846_1206).
- UDP-N-acetylmuramoyl-L-alanyl-gamma-D-glutamyl-L-lysine + D-Alanyl-D-alanine => UDPMurNAc(oyl-L-Ala-D-gamma-Glu-L-Lys-D-Ala-D-Ala). ATP + UDP-N-acetylmuramoyl-L-alanyl-gamma-D-glutamyl-L-lysine + D-Alanyl-D-alanine <=> ADP + Orthophosphate + UDPMurNAc(oyl-L-Ala-D-gamma-Glu-L-Lys-D-Ala-D-Ala) (R04573, EC 6.3.2.10). Catalysed by UDP-N-acetylmuramoyl-tripeptide--D-alanyl-D-alanine ligase: murF (R2846_1208).
- UDPMurNAc(oyl-L-Ala-D-gamma-Glu-L-Lys-D-Ala-D-Ala) + di-trans,poly-cis-Undecaprenyl phosphate => MurAc(oyl-L-Ala-D-gamma-Glu-L-Lys-D-Ala-D-Ala)-diphospho-undecaprenol. UDPMurNAc(oyl-L-Ala-D-gamma-Glu-L-Lys-D-Ala-D-Ala) + di-trans,poly-cis-Undecaprenyl phosphate <=> UMP + MurAc(oyl-L-Ala-D-gamma-Glu-L-Lys-D-Ala-D-Ala)-diphospho-undecaprenol (R05629, EC 2.7.8.13). Catalysed by phospho-N-acetylmuramoyl-pentapeptide-transferase: mraY (R2846_1207).
- MurAc(oyl-L-Ala-D-gamma-Glu-L-Lys-D-Ala-D-Ala)-diphospho-undecaprenol => Undecaprenyl-diphospho-N-acetylmuramoyl-(N-acetylglucosamine)-L-alanyl-gamma-D-glutamyl-L-lysyl-D-alanyl-D-alanine. MurAc(oyl-L-Ala-D-gamma-Glu-L-Lys-D-Ala-D-Ala)-diphospho-undecaprenol + UDP-N-acetyl-alpha-D-glucosamine <=> Undecaprenyl-diphospho-N-acetylmuramoyl-(N-acetylglucosamine)-L-alanyl-gamma-D-glutamyl-L-lysyl-D-alanyl-D-alanine + UDP (R05662, EC 2.4.1.227). Catalysed by UDP-N-acetylglucosamine--N-acetylmuramyl-(pentapeptide) pyrophosphoryl-undecaprenol N-acetylglucosamine transferase: murG (R2846_1204).
- UDP-N-acetylmuramoyl-L-alanyl-D-glutamate => UDP-N-acetylmuramoyl-L-alanyl-gamma-D-glutamyl-meso-2,6-diaminopimelate. ATP + UDP-N-acetylmuramoyl-L-alanyl-D-glutamate + meso-2,6-Diaminoheptanedioate <=> ADP + Orthophosphate + UDP-N-acetylmuramoyl-L-alanyl-gamma-D-glutamyl-meso-2,6-diaminopimelate (R02788, EC 6.3.2.13). Catalysed by UDP-N-acetylmuramoyl-L-alanyl-D-glutamate--2,6-diaminopimelate ligase: murE (R2846_1209).
- UDP-N-acetylmuramoyl-L-alanyl-gamma-D-glutamyl-meso-2,6-diaminopimelate + D-Alanyl-D-alanine => UDP-N-acetylmuramoyl-L-alanyl-D-glutamyl-6-carboxy-L-lysyl-D-alanyl-D-alanine. ATP + UDP-N-acetylmuramoyl-L-alanyl-gamma-D-glutamyl-meso-2,6-diaminopimelate + D-Alanyl-D-alanine <=> ADP + Orthophosphate + UDP-N-acetylmuramoyl-L-alanyl-D-glutamyl-6-carboxy-L-lysyl-D-alanyl-D-alanine (R04617, EC 6.3.2.10). Catalysed by UDP-N-acetylmuramoyl-tripeptide--D-alanyl-D-alanine ligase: murF.
- UDP-N-acetylmuramoyl-L-alanyl-D-glutamyl-6-carboxy-L-lysyl-D-alanyl-D-alanine + di-trans,poly-cis-Undecaprenyl phosphate => Undecaprenyl-diphospho-N-acetylmuramoyl-L-alanyl-D-glutamyl-meso-2,6-diaminopimeloyl-D-alanyl-D-alanine. UDP-N-acetylmuramoyl-L-alanyl-D-glutamyl-6-carboxy-L-lysyl-D-alanyl-D-alanine + di-trans,poly-cis-Undecaprenyl phosphate <=> UMP + Undecaprenyl-diphospho-N-acetylmuramoyl-L-alanyl-D-glutamyl-meso-2,6-diaminopimeloyl-D-alanyl-D-alanine (R05630, EC 2.7.8.13). Catalysed by phospho-N-acetylmuramoyl-pentapeptide-transferase: mraY.
- Undecaprenyl-diphospho-N-acetylmuramoyl-L-alanyl-D-glutamyl-meso-2,6-diaminopimeloyl-D-alanyl-D-alanine => Undecaprenyl-diphospho-N-acetylmuramoyl-(N-acetylglucosamine)-L-alanyl-D-glutamyl-meso-2,6-diaminopimeloyl-D-alanyl-D-alanine. Undecaprenyl-diphospho-N-acetylmuramoyl-L-alanyl-D-glutamyl-meso-2,6-diaminopimeloyl-D-alanyl-D-alanine + UDP-N-acetyl-alpha-D-glucosamine <=> Undecaprenyl-diphospho-N-acetylmuramoyl-(N-acetylglucosamine)-L-alanyl-D-glutamyl-meso-2,6-diaminopimeloyl-D-alanyl-D-alanine + UDP (R05032, EC 2.4.1.227). Catalysed by UDP-N-acetylglucosamine--N-acetylmuramyl-(pentapeptide) pyrophosphoryl-undecaprenol N-acetylglucosamine transferase: murG.
- UDP-N-acetyl-3-(1-carboxyvinyl)-D-glucosamine => UDP-N-acetylmuramate. UDP-N-acetylmuramate + NADP+ <=> UDP-N-acetyl-3-(1-carboxyvinyl)-D-glucosamine + NADPH + H+ (R03192, EC 1.3.1.98). Catalysed by UDP-N-acetylmuramate dehydrogenase: murB.
- D-Alanine <=> D-Alanyl-D-alanine. ATP + 2 D-Alanine <=> ADP + Orthophosphate + D-Alanyl-D-alanine (R01150, EC 6.3.2.4). Catalysed by D-alanine-D-alanine ligase: ddlB (R2846_1202).
- trans,trans-Farnesyl diphosphate => di-trans,poly-cis-Undecaprenyl diphosphate. trans,trans-Farnesyl diphosphate + 8 Isopentenyl diphosphate <=> di-trans,poly-cis-Undecaprenyl diphosphate + 8 Diphosphate (R06447, EC 2.5.1.31). Catalysed by undecaprenyl diphosphate synthase: ispU (R2846_1397).

Other genes on the map:
- mtgA (R2846_1496): biosynthetic peptidoglycan transglycosylase [K03814; EC 2.4.99.28]
- ponA (R2846_0140): Penicillin-binding protein 1A (PBP 1a) [K05366; EC 2.4.99.28, 3.4.16.4]
- ponB (R2846_0669): Penicillin-binding protein 1B [K05365; EC 2.4.99.28, 3.4.16.4]
- mrdA (R2846_0615): Penicillin-binding protein 2 [K05515; EC 3.4.16.4]
- ftsI (R2846_1210): Peptidoglycan synthetase FtsI [K03587; EC 3.4.16.4]
- dacA (R2846_0618): D-alanyl-D-alanine carboxypeptidase, penicillin-binding protein 5 [K07258; EC 3.4.16.4]
- dacB (R2846_0946): D-alanyl-D-alanine carboxypeptidase/D-alanyl-D-alanine-endopeptidase [K07259; EC 3.4.16.4, 3.4.21.-]
